Transport, periplasmatic in Acinetobacter calcoaceticus TG19593 (part 2 of 2)
Subsystem of AGORA2 Acinetobacter calcoaceticus TG19593, a genome-scale metabolic model of Acinetobacter calcoaceticus TG19593, version 2.01. It holds 311 reactions.

152. Glycyl-L-tyrosine diffusion extracellular to periplasm (GLYTYRtex)
   Glycyl-L-tyrosine [extracellular space] ⇌ Glycyl-L-tyrosine [periplasm]

153. Glycyl-L-tyrosine transport via ABC system, periplasmatic (GLYTYRabcpp)
   ATP [cytosol] + Glycyl-L-tyrosine [periplasm] + Water [cytosol] → ADP [cytosol] + Glycyl-L-tyrosine [cytosol] + proton [cytosol] + hydrogenphosphate [cytosol]

154. Glycine diffusion extracellular to periplasm (GLYtex)
   Glycine [extracellular space] ⇌ Glycine [periplasm]

155. Glycine Reversible Transport via Proton Symport, periplasmatic (GLYt2rpp)
   Glycine [periplasm] + proton [periplasm] ⇌ Glycine [cytosol] + proton [cytosol]

156. Water diffusion extracellular to periplasm (H2Otex)
   Water [extracellular space] ⇌ Water [periplasm]

157. H2O Transport via Diffusion, periplasmatic (H2Otpp)
   Water [periplasm] ⇌ Water [cytosol]

158. Malonate diffusion extracellular to periplasm (HC00319tex)
   Malonate [extracellular space] ⇌ Malonate [periplasm]

159. Transport of malonate [extraorganism-cytosol](secondary symport), periplasmatic (MALNtpp)
   Malonate [periplasm] + Sodium [periplasm] ⇌ Malonate [cytosol] + Sodium [cytosol]

160. Hexadecanoate (n-C16:0) diffusion extracellular to periplasm (HDCAtex)
   Hexadecanoate (n-C16:0) [extracellular space] ⇌ Hexadecanoate (n-C16:0) [periplasm]

161. Hexadecanoate transport via proton symport, periplasmatic (HDCAt2pp)
   proton [periplasm] + Hexadecanoate (n-C16:0) [periplasm] → proton [cytosol] + Hexadecanoate (n-C16:0) [cytosol]

162. hexanesulfonate diffusion extracellular to periplasm (HEXStex)
   hexanesulfonate [extracellular space] ⇌ hexanesulfonate [periplasm]

163. hexanesulfonate transport via ABC system, periplasmatic (HEXSabcpp)
   ATP [cytosol] + Water [cytosol] + hexanesulfonate [periplasm] → ADP [cytosol] + proton [cytosol] + hexanesulfonate [cytosol] + hydrogenphosphate [cytosol]

164. Mercury (Hg+2) ABC transporter, periplasmatic (HG2abcpp)
   ATP [cytosol] + Water [cytosol] + Hg2+ [cytosol] → ADP [cytosol] + proton [cytosol] + Hg2+ [periplasm] + hydrogenphosphate [cytosol]

165. Hg2+ diffusion extracellular to periplasm (HG2tex)
   Hg2+ [extracellular space] ⇌ Hg2+ [periplasm]

166. L-histidine diffusion extracellular to periplasm (HIS_Ltex)
   L-histidine [extracellular space] ⇌ L-histidine [periplasm]

167. Transport of L-Histidine by Y+ Transporter, periplasmatic (HISCAT1pp)
   L-histidine [cytosol] ⇌ L-histidine [periplasm]

168. L-histidine transport via ABC system, periplasmatic (HISabcpp), EC 3.6.3.21
   ATP [cytosol] + Water [cytosol] + L-histidine [periplasm] → ADP [cytosol] + proton [cytosol] + L-histidine [cytosol] + hydrogenphosphate [cytosol]

169. L histidine transport in via proton symport, periplasmatic (HISt2pp)
   proton [periplasm] + L-histidine [periplasm] → proton [cytosol] + L-histidine [cytosol]

170. Hypoxanthine diffusion extracellular to periplasm (HXANtex)
   Hypoxanthine [extracellular space] ⇌ Hypoxanthine [periplasm]

171. Hypoxanthine Transport, periplasmatic (HYXNtpp)
   Hypoxanthine [periplasm] ⇌ Hypoxanthine [cytosol]

172. proton diffusion extracellular to periplasm (Htex)
   proton [extracellular space] ⇌ proton [periplasm]

173. L-isoleucine diffusion extracellular to periplasm (ILE_Ltex)
   L-isoleucine [extracellular space] ⇌ L-isoleucine [periplasm]

174. L-isoleucine reversible transport via proton symport, periplasmatic (ILEt2rpp)
   proton [periplasm] + L-isoleucine [periplasm] ⇌ proton [cytosol] + L-isoleucine [cytosol]

175. Transport of L-Isoleucine  via Sodium Symport, periplasmatic (ILEt4pp)
   L-isoleucine [periplasm] + Sodium [periplasm] → L-isoleucine [cytosol] + Sodium [cytosol]

176. Isethionic acid diffusion extracellular to periplasm (ISETACtex)
   Isethionic acid [extracellular space] ⇌ Isethionic acid [periplasm]

177. isethionate transport via ABC system, periplasmatic (ISETACabcpp)
   ATP [cytosol] + Water [cytosol] + Isethionic acid [periplasm] → ADP [cytosol] + proton [cytosol] + Isethionic acid [cytosol] + hydrogenphosphate [cytosol]

178. D-lactate diffusion extracellular to periplasm (LAC_Dtex)
   D-lactate [extracellular space] ⇌ D-lactate [periplasm]

179. D-Lactate Transport via Proton Symport, periplasmatic (D_LACt2pp)
   proton [periplasm] + D-lactate [periplasm] ⇌ proton [cytosol] + D-lactate [cytosol]

180. L-lactate diffusion extracellular to periplasm (LAC_Ltex)
   L-lactate [extracellular space] ⇌ L-lactate [periplasm]

181. L-Lactate Reversible Transport via Proton Symport, periplasmatic (L_LACt2rpp)
   proton [periplasm] + L-lactate [periplasm] ⇌ proton [cytosol] + L-lactate [cytosol]

182. L-cysteate(1-) diffusion extracellular to periplasm (LCYSTtex)
   L-cysteate(1-) [extracellular space] ⇌ L-cysteate(1-) [periplasm]

183. L-cysteate transport via ABC system, periplasmatic (LCYSTabcpp)
   L-cysteate(1-) [periplasm] + ATP [cytosol] + Water [cytosol] → L-cysteate(1-) [cytosol] + ADP [cytosol] + proton [cytosol] + hydrogenphosphate [cytosol]

184. L-leucine diffusion extracellular to periplasm (LEU_Ltex)
   L-leucine [extracellular space] ⇌ L-leucine [periplasm]

185. L-leucine reversible transport via proton symport, periplasmatic (LEUt2rpp)
   proton [periplasm] + L-leucine [periplasm] ⇌ proton [cytosol] + L-leucine [cytosol]

186. Transport of L-Leucine via Sodium Symport, periplasmatic (LEUt4pp)
   L-leucine [periplasm] + Sodium [periplasm] → L-leucine [cytosol] + Sodium [cytosol]

187. L-lysine diffusion extracellular to periplasm (LYS_Ltex)
   L-lysine [extracellular space] ⇌ L-lysine [periplasm]

188. L-lysine transport out via proton antiport (cytoplasm to extracellular), periplasmatic (LYSt3pp)
   proton [periplasm] + L-lysine [cytosol] → proton [cytosol] + L-lysine [periplasm]

189. Maltose diffusion extracellular to periplasm (MALTtex)
   Maltose [extracellular space] ⇌ Maltose [periplasm]

190. maltose transport via PEP:Pyr PTS, periplasmatic (MALTptspp)
   Maltose [periplasm] + Phosphoenolpyruvate [cytosol] → Maltose 6-phosphate [cytosol] + Pyruvate [cytosol]

191. (S)-malate(2-) diffusion extracellular to periplasm (MAL_Ltex)
   L-malate [extracellular space] ⇌ L-malate [periplasm]

192. Malate transport via proton symport (2 H), periplasmatic (MALt2_2pp)
   2 proton [periplasm] + L-malate [periplasm] → 2 proton [cytosol] + L-malate [cytosol]

193. L-malate reversible transport via proton symport, periplasmatic (MALt2rpp)
   proton [periplasm] + L-malate [periplasm] ⇌ proton [cytosol] + L-malate [cytosol]

194. D-Mannose diffusion extracellular to periplasm (MANtex)
   D-Mannose [extracellular space] ⇌ D-Mannose [periplasm]

195. D-mannose transport via PEP:Pyr PTS, periplasmatic (MANptspp)
   D-Mannose [periplasm] + Phosphoenolpyruvate [cytosol] → D-Mannose 6-phosphate [cytosol] + Pyruvate [cytosol]

196. methanol diffusion extracellular to periplasm (MEOHtex)
   methanol [extracellular space] ⇌ methanol [periplasm]

197. Methanol Diffusion, periplasmatic (MEOHt2pp)
   methanol [periplasm] ⇌ methanol [cytosol]

198. L-methionyl-L-alanine diffusion extracellular to periplasm (METALAtex)
   L-methionyl-L-alanine [extracellular space] ⇌ L-methionyl-L-alanine [periplasm]

199. L-methionyl-L-alanine transport via ABC system, periplasmatic (METALAabcpp)
   ATP [cytosol] + Water [cytosol] + L-methionyl-L-alanine [periplasm] → ADP [cytosol] + proton [cytosol] + L-methionyl-L-alanine [cytosol] + hydrogenphosphate [cytosol]

200. L-methionine-R-sulfoxide diffusion extracellular to periplasm (METSOX_R_Ltex)
   L-methionine-R-sulfoxide [extracellular space] ⇌ L-methionine-R-sulfoxide [periplasm]

201. L-methionine R-oxide transport via ABC system, periplasmatic (METSOX2abcpp)
   ATP [cytosol] + Water [cytosol] + L-methionine-R-sulfoxide [periplasm] → ADP [cytosol] + proton [cytosol] + L-methionine-R-sulfoxide [cytosol] + hydrogenphosphate [cytosol]

202. L-Methionine Sulfoxide diffusion extracellular to periplasm (METSOX_S_Ltex)
   L-Methionine Sulfoxide [extracellular space] ⇌ L-Methionine Sulfoxide [periplasm]

203. L-methionine S-oxide transport via ABC system, periplasmatic (METSOX1abcpp)
   ATP [cytosol] + Water [cytosol] + L-Methionine Sulfoxide [periplasm] → ADP [cytosol] + proton [cytosol] + L-Methionine Sulfoxide [cytosol] + hydrogenphosphate [cytosol]

204. D-Methionine diffusion extracellular to periplasm (MET_Dtex)
   D-Methionine [extracellular space] ⇌ D-Methionine [periplasm]

205. D-methionine transport via ABC system, periplasmatic (METDabcpp)
   ATP [cytosol] + Water [cytosol] + D-Methionine [periplasm] → ADP [cytosol] + proton [cytosol] + D-Methionine [cytosol] + hydrogenphosphate [cytosol]

206. L-methionine diffusion extracellular to periplasm (MET_Ltex)
   L-methionine [extracellular space] ⇌ L-methionine [periplasm]

207. L-methionine transport via ABC system, periplasmatic (METabcpp)
   ATP [cytosol] + Water [cytosol] + L-methionine [periplasm] → ADP [cytosol] + proton [cytosol] + L-methionine [cytosol] + hydrogenphosphate [cytosol]

208. magnesium diffusion extracellular to periplasm (MG2tex)
   magnesium [extracellular space] ⇌ magnesium [periplasm]

209. magnesium transport via ABC system, periplasmatic (MG2abcpp)
   ATP [cytosol] + Water [cytosol] + magnesium [periplasm] → ADP [cytosol] + proton [cytosol] + magnesium [cytosol] + hydrogenphosphate [cytosol]

210. magnesium transport in/out via permease (no H+), periplasmatic (MGt5pp)
   magnesium [cytosol] ⇌ magnesium [periplasm]

211. Menaquinone Secretion/ Uptake (Menaquinone 8), periplasmatic (MK8tpp)
   Menaquinone 8 [cytosol] ⇌ Menaquinone 8 [periplasm]

212. Menaquinone 8 diffusion extracellular to periplasm (MQN8tex)
   Menaquinone 8 [extracellular space] ⇌ Menaquinone 8 [periplasm]

213. Mn2+ diffusion extracellular to periplasm (MN2tex)
   Mn2+ [extracellular space] ⇌ Mn2+ [periplasm]

214. manganese transport in via proton symport, periplasmatic (MNt2pp)
   proton [periplasm] + Mn2+ [periplasm] → proton [cytosol] + Mn2+ [cytosol]

215. D-Mannitol diffusion extracellular to periplasm (MNLtex)
   D-Mannitol [extracellular space] ⇌ D-Mannitol [periplasm]

216. mannitol transport via PEP:Pyr PTS, periplasmatic (MNLptspp)
   D-Mannitol [periplasm] + Phosphoenolpyruvate [cytosol] → D-Mannitol 1-phosphate [cytosol] + Pyruvate [cytosol]

217. 3-(n-Morpholino)Propanesulfonic Acid diffusion extracellular to periplasm (MOPStex)
   3-(n-Morpholino)Propanesulfonic Acid [extracellular space] ⇌ 3-(n-Morpholino)Propanesulfonic Acid [periplasm]

218. MOPS transport via ABC system, periplasmatic (MOPSabcpp)
   ATP [cytosol] + Water [cytosol] + 3-(n-Morpholino)Propanesulfonic Acid [periplasm] → ADP [cytosol] + proton [cytosol] + 3-(n-Morpholino)Propanesulfonic Acid [cytosol] + hydrogenphosphate [cytosol]

219. methanesulfonate diffusion extracellular to periplasm (MSO3tex)
   methanesulfonate [extracellular space] ⇌ methanesulfonate [periplasm]

220. methanesulfonate transport via ABC system (periplasm), periplasmatic (MSO3abcpp)
   ATP [cytosol] + Water [cytosol] + methanesulfonate [periplasm] → ADP [cytosol] + proton [cytosol] + methanesulfonate [cytosol] + hydrogenphosphate [cytosol]

221. Sodium diffusion extracellular to periplasm (NA1tex)
   Sodium [extracellular space] ⇌ Sodium [periplasm]

222. Nicotinate diffusion extracellular to periplasm (NACtex)
   Nicotinate [extracellular space] ⇌ Nicotinate [periplasm]

223. Uptake of Nicotinic Acid , periplasmatic (NACUPpp)
   Nicotinate [periplasm] → Nicotinate [cytosol]

224. Nitrosochloramphenicol diffusion extracellular to periplasm (NCHLPHNCLtex)
   Nitrosochloramphenicol [extracellular space] ⇌ Nitrosochloramphenicol [periplasm]

225. Nitrosochloramphenicol transport, reversible, hypothetical reaction, periplasmatic (tNCAPpp)
   Nitrosochloramphenicol [periplasm] ⇌ Nitrosochloramphenicol [cytosol]

226. Transport of Ammonium ion, periplasmatic (NH4tbpp)
   Ammonium [periplasm] ⇌ Ammonium [cytosol]

227. Ammonium diffusion extracellular to periplasm (NH4tex)
   Ammonium [extracellular space] ⇌ Ammonium [periplasm]

228. NMN diffusion extracellular to periplasm (NMNtex)
   NMN [extracellular space] ⇌ NMN [periplasm]

229. NMN permease, periplasmatic (NMNPpp)
   NMN [periplasm] → NMN [cytosol]

230. Nitrite diffusion extracellular to periplasm (NO2tex)
   Nitrite [extracellular space] ⇌ Nitrite [periplasm]

231. Nitrate diffusion extracellular to periplasm (NO3tex)
   Nitrate [extracellular space] ⇌ Nitrate [periplasm]

232. nitrate transport via ABC system, periplasmatic (NO3abcpp), EC 3.6.3.26
   ATP [cytosol] + Water [cytosol] + Nitrate [periplasm] → ADP [cytosol] + proton [cytosol] + Nitrate [cytosol] + hydrogenphosphate [cytosol]

233. nitrate transport in via proton symport, periplasmatic (NO3t2pp)
   proton [periplasm] + Nitrate [periplasm] → proton [cytosol] + Nitrate [cytosol]

234. nitrate transport in via nitrite antiport, periplasmatic (NO3t7pp)
   Nitrite [cytosol] + Nitrate [periplasm] → Nitrite [periplasm] + Nitrate [cytosol]

235. Nitrazepam, Benzalin, Neozepam diffusion extracellular to periplasm (NZPtex)
   Nitrazepam, Benzalin, Neozepam [extracellular space] ⇌ Nitrazepam, Benzalin, Neozepam [periplasm]

236. Nitrazepam transport, reversible, hypothetical reaction, periplasmatic (tNZPpp)
   Nitrazepam, Benzalin, Neozepam [periplasm] ⇌ Nitrazepam, Benzalin, Neozepam [cytosol]

237. O2 transport in via diffusion, periplasmatic (O2t5ipp)
   O2 [periplasm] → O2 [cytosol]

238. O2 diffusion extracellular to periplasm (O2tex)
   O2 [extracellular space] ⇌ O2 [periplasm]

239. octadecanoate (n-C18:0) diffusion extracellular to periplasm (OCDCAtex)
   octadecanoate (n-C18:0) [extracellular space] ⇌ octadecanoate (n-C18:0) [periplasm]

240. Octadecanoate transport via proton symport, periplasmatic (OCDCAt2pp)
   proton [periplasm] + octadecanoate (n-C18:0) [periplasm] → proton [cytosol] + octadecanoate (n-C18:0) [cytosol]

241. Oxalate secretion by diffusion, periplasmatic (OXAtepp)
   oxalate(2-) [cytosol] → oxalate(2-) [periplasm]

242. oxalate(2-) diffusion extracellular to periplasm (OXAtex)
   oxalate(2-) [extracellular space] ⇌ oxalate(2-) [periplasm]

243. phenylacetate diffusion extracellular to periplasm (PACtex)
   phenylacetate [extracellular space] ⇌ phenylacetate [periplasm]

244. phenylacetate transport in via proton symporter, periplasmatic (PACt2rpp)
   proton [periplasm] + phenylacetate [periplasm] ⇌ proton [cytosol] + phenylacetate [cytosol]

245. Lead diffusion extracellular to periplasm (PBtex)
   Lead [extracellular space] ⇌ Lead [periplasm]

246. Lead (Pb+2) ABC transporter, periplasmatic (PBtpp)
   ATP [cytosol] + Water [cytosol] + Lead [cytosol] → ADP [cytosol] + proton [cytosol] + Lead [periplasm] + hydrogenphosphate [cytosol]

247. Protoheme diffusion extracellular to periplasm (PHEMEtex)
   Protoheme [extracellular space] ⇌ Protoheme [periplasm]

248. Heme transport via ABC system, periplasmatic (HEMEtipp)
   ATP [cytosol] + Water [cytosol] + Protoheme [periplasm] → ADP [cytosol] + proton [cytosol] + Protoheme [cytosol] + hydrogenphosphate [cytosol]

249. L-phenylalanine diffusion extracellular to periplasm (PHE_Ltex)
   L-phenylalanine [extracellular space] ⇌ L-phenylalanine [periplasm]

250. L-phenylalanine transport via proton symport, periplasmatic (PHEt2pp)
   proton [periplasm] + L-phenylalanine [periplasm] → proton [cytosol] + L-phenylalanine [cytosol]

251. Transport of L-Phenylalanine  via Diffusion, periplasmatic (PHEtecpp)
   L-phenylalanine [periplasm] ⇌ L-phenylalanine [cytosol]

252. keto-phenylpyruvate diffusion extracellular to periplasm (PHPYRtex)
   keto-phenylpyruvate [extracellular space] ⇌ keto-phenylpyruvate [periplasm]

253. Phenylpyruvate transport in via proton symport reversible, periplasmatic (PHPYRt2rpp)
   proton [periplasm] + keto-phenylpyruvate [periplasm] ⇌ proton [cytosol] + keto-phenylpyruvate [cytosol]

254. Pimelate diffusion extracellular to periplasm (PIMEtex)
   Pimelate [extracellular space] ⇌ Pimelate [periplasm]

255. pimelate transport via diffusion, reversible, periplasmatic (PIMEtrpp)
   Pimelate [periplasm] ⇌ Pimelate [cytosol]

256. phosphate transport via ABC system, periplasmatic (PIabcpp)
   ATP [cytosol] + Water [cytosol] + hydrogenphosphate [periplasm] → ADP [cytosol] + proton [cytosol] + 2 hydrogenphosphate [cytosol]

257. PIt6b irreversible, periplasmatic (PIt6bipp)
   proton [periplasm] + hydrogenphosphate [periplasm] → proton [cytosol] + hydrogenphosphate [cytosol]

258. PIt7ir, periplasmatic (PIt7irpp)
   3 Sodium [periplasm] + hydrogenphosphate [periplasm] → 3 Sodium [cytosol] + hydrogenphosphate [cytosol]

259. hydrogenphosphate diffusion extracellular to periplasm (PItex)
   hydrogenphosphate [extracellular space] ⇌ hydrogenphosphate [periplasm]

260. (R)-Pantothenate diffusion extracellular to periplasm (PNTO_Rtex)
   (R)-Pantothenate [extracellular space] ⇌ (R)-Pantothenate [periplasm]

261. Pantothenate sodium symporter, periplasmatic (PNTOt4pp)
   Sodium [periplasm] + (R)-Pantothenate [periplasm] → Sodium [cytosol] + (R)-Pantothenate [cytosol]

262. Diphosphate export via proton symport, periplasmatic (PPIt2epp)
   proton [cytosol] + Diphosphate [cytosol] → proton [periplasm] + Diphosphate [periplasm]

263. Diphosphate diffusion extracellular to periplasm (PPItex)
   Diphosphate [extracellular space] ⇌ Diphosphate [periplasm]

264. L-proline diffusion extracellular to periplasm (PRO_Ltex)
   L-proline [extracellular space] ⇌ L-proline [periplasm]

265. Transport of Proline via Pat4, periplasmatic (PROPAT4tepp)
   L-proline [periplasm] ⇌ L-proline [cytosol]

266. L-proline transport via ABC system, periplasmatic (PROabcpp)
   ATP [cytosol] + Water [cytosol] + L-proline [periplasm] → ADP [cytosol] + proton [cytosol] + hydrogenphosphate [cytosol] + L-proline [cytosol]

267. L proline transport in via proton symport, periplasmatic (PROt2pp)
   proton [periplasm] + L-proline [periplasm] → proton [cytosol] + L-proline [cytosol]

268. Na+/Proline-L Symporter, periplasmatic (PROt4pp)
   Sodium [periplasm] + L-proline [periplasm] → Sodium [cytosol] + L-proline [cytosol]

269. Putrescine diffusion extracellular to periplasm (PTRCtex)
   Putrescine [extracellular space] ⇌ Putrescine [periplasm]

270. putrescine transport in via proton symport, periplasmatic (PTRCt2rpp)
   proton [periplasm] + Putrescine [periplasm] ⇌ proton [cytosol] + Putrescine [cytosol]

271. Salicin diffusion extracellular to periplasm (SALCNtex)
   Salicin [extracellular space] ⇌ Salicin [periplasm]

272. salicin transport via PEP:Pyr PTS, periplasmatic (SALCptspp)
   Phosphoenolpyruvate [cytosol] + Salicin [periplasm] → Pyruvate [cytosol] + Salicin 6-phosphate [cytosol]

273. D-glucitol diffusion extracellular to periplasm (SBT_Dtex)
   D-glucitol [extracellular space] ⇌ D-glucitol [periplasm]

274. D sorbitol transport via PEPPyr PTS, periplasmatic (SBTptspp)
   Phosphoenolpyruvate [cytosol] + D-glucitol [periplasm] → Pyruvate [cytosol] + D-Sorbitol 6-phosphate [cytosol]

275. D-serine diffusion extracellular to periplasm (SER_Dtex)
   D-serine [extracellular space] ⇌ D-serine [periplasm]

276. d_Serine transport via proton symport, periplasmatic (DSERt2rpp)
   proton [periplasm] + D-serine [periplasm] ⇌ proton [cytosol] + D-serine [cytosol]

277. L-serine diffusion extracellular to periplasm (SER_Ltex)
   L-serine [extracellular space] ⇌ L-serine [periplasm]

278. L-serine reversible transport via proton symport, periplasmatic (SERt2rpp)
   proton [periplasm] + L-serine [periplasm] ⇌ proton [cytosol] + L-serine [cytosol]

279. sulfate diffusion extracellular to periplasm (SO4tex)
   sulfate [extracellular space] ⇌ sulfate [periplasm]

280. sulfate transport in via proton symport, periplasmatic (SO4t2pp)
   proton [periplasm] + sulfate [periplasm] ⇌ proton [cytosol] + sulfate [cytosol]

281. sulfate transport via ABC system, periplasmatic (SULabcpp), EC 3.6.3.25
   ATP [cytosol] + Water [cytosol] + sulfate [periplasm] → ADP [cytosol] + proton [cytosol] + hydrogenphosphate [cytosol] + sulfate [cytosol]

282. Spermidine diffusion extracellular to periplasm (SPMDtex)
   Spermidine [extracellular space] ⇌ Spermidine [periplasm]

283. spermidine transport via ABC system, periplasmatic (SPMDabcpp), EC 3.6.3.31
   ATP [cytosol] + Water [cytosol] + Spermidine [periplasm] → ADP [cytosol] + proton [cytosol] + hydrogenphosphate [cytosol] + Spermidine [cytosol]

284. Succinate diffusion extracellular to periplasm (SUCCtex)
   Succinate [extracellular space] ⇌ Succinate [periplasm]

285. succinate transport via proton symport (2 H), periplasmatic (SUCCt2_2pp)
   2 proton [periplasm] + Succinate [periplasm] → 2 proton [cytosol] + Succinate [cytosol]

286. Succinate transport via diffusion, periplasmatic (SUCCtpp)
   Succinate [cytosol] ⇌ Succinate [periplasm]

287. Sucrose diffusion extracellular to periplasm (SUCRtex)
   Sucrose [extracellular space] ⇌ Sucrose [periplasm]

288. sucrose transport via PEP:Pyr PTS, periplasmatic (SUCptspp)
   Phosphoenolpyruvate [cytosol] + Sucrose [periplasm] → Pyruvate [cytosol] + Sucrose 6-phosphate [cytosol]

289. sulfoacetate diffusion extracellular to periplasm (SULFACtex)
   sulfoacetate [extracellular space] ⇌ sulfoacetate [periplasm]

290. sulfoacetate transport via ABC system, periplasmatic (SULFACabcpp)
   ATP [cytosol] + Water [cytosol] + sulfoacetate [periplasm] → ADP [cytosol] + proton [cytosol] + hydrogenphosphate [cytosol] + sulfoacetate [cytosol]

291. Taurine diffusion extracellular to periplasm (TAURtex)
   Taurine [extracellular space] ⇌ Taurine [periplasm]

292. taurine transport via ABC system, periplasmatic (TAURabcpp), EC 3.6.3.36
   ATP [cytosol] + Water [cytosol] + Taurine [periplasm] → ADP [cytosol] + proton [cytosol] + hydrogenphosphate [cytosol] + Taurine [cytosol]

293. Thiamin diffusion extracellular to periplasm (THMtex)
   Thiamin [extracellular space] ⇌ Thiamin [periplasm]

294. Thiamine Transport in via Proton Antiport, periplasmatic (THMt3pp)
   proton [cytosol] + Thiamin [periplasm] ⇌ proton [periplasm] + Thiamin [cytosol]

295. Trehalose diffusion extracellular to periplasm (TREtex)
   Trehalose [extracellular space] ⇌ Trehalose [periplasm]

296. trehalose transport via PEP:Pyr PTS, periplasmatic (TREptspp), EC 2.7.1.69
   Phosphoenolpyruvate [cytosol] + Trehalose [periplasm] → Pyruvate [cytosol] + alpha,alpha-Trehalose 6-phosphate [cytosol]

297. L-tryptophan diffusion extracellular to periplasm (TRP_Ltex)
   L-tryptophan [extracellular space] ⇌ L-tryptophan [periplasm]

298. L-tryptophan reversible transport via proton symport, periplasmatic (TRPt2rpp)
   proton [periplasm] + L-tryptophan [periplasm] ⇌ proton [cytosol] + L-tryptophan [cytosol]

299. thiosulfate(2-) diffusion extracellular to periplasm (TSULtex)
   thiosulfate(2-) [extracellular space] ⇌ thiosulfate(2-) [periplasm]

300. thiosulfate transport via ABC system, periplasmatic (TSULabcpp), EC 3.6.3.25
   ATP [cytosol] + Water [cytosol] + thiosulfate(2-) [periplasm] → ADP [cytosol] + proton [cytosol] + hydrogenphosphate [cytosol] + thiosulfate(2-) [cytosol]

301. tetradecanoate (n-C14:0) diffusion extracellular to periplasm (TTDCAtex)
   tetradecanoate (n-C14:0) [extracellular space] ⇌ tetradecanoate (n-C14:0) [periplasm]

302. Tetradecanoate transport via proton symport, periplasmatic (TTDCAt2pp)
   proton [periplasm] + tetradecanoate (n-C14:0) [periplasm] → proton [cytosol] + tetradecanoate (n-C14:0) [cytosol]

303. L-tyrosine diffusion extracellular to periplasm (TYR_Ltex)
   L-tyrosine [extracellular space] ⇌ L-tyrosine [periplasm]

304. L-tyrosine reversible transport via proton symport, periplasmatic (TYRt2rpp)
   proton [periplasm] + L-tyrosine [periplasm] ⇌ proton [cytosol] + L-tyrosine [cytosol]

305. uracil diffusion extracellular to periplasm (URAtex)
   uracil [extracellular space] ⇌ uracil [periplasm]

306. uracil transport in via proton symport, periplasmatic (URAt2pp)
   proton [periplasm] + uracil [periplasm] → proton [cytosol] + uracil [cytosol]

307. L-valine diffusion extracellular to periplasm (VAL_Ltex)
   L-valine [extracellular space] ⇌ L-valine [periplasm]

308. L-valine reversible transport via proton symport, periplasmatic (VALt2rpp)
   proton [periplasm] + L-valine [periplasm] ⇌ proton [cytosol] + L-valine [cytosol]

309. L-Valine Transport in via Sodium Symport, periplasmatic (VALt4pp)
   Sodium [periplasm] + L-valine [periplasm] → Sodium [cytosol] + L-valine [cytosol]

310. Xanthine diffusion extracellular to periplasm (XANtex)
   Xanthine [extracellular space] ⇌ Xanthine [periplasm]

311. xanthine transport in via proton symport, periplasmatic (XANt2pp)
   proton [periplasm] + Xanthine [periplasm] → proton [cytosol] + Xanthine [cytosol]